NAD metabolism in Escherichia coli P0299917 10
Subsystem of AGORA2 Escherichia coli P0299917 10, a genome-scale metabolic model of Escherichia coli P0299917 10, version 2.01. It holds 18 reactions and 17 genes.

- L-aspartate + H2O + O2 → Hydrogen peroxide + Ammonium + Oxaloacetate in the cytosol. L-aspartate oxidase (EC 1.4.3.16), encoded by ECP029991710_RS09235.
- L-aspartate + Fumarate → H+ + Iminoaspartate + Succinate in the cytosol. L-aspartate oxidase (EC 1.4.3.16), no gene assigned.
- Dihydroxyacetone phosphate + Iminoaspartate → 2 H2O + phosphate + quinolinate(2-) in the cytosol. quinolinate synthase (EC 4.1.99.-), encoded by 1116056.3.1437.peg.
- 2 H+ + 5-Phospho-alpha-D-ribose 1-diphosphate + quinolinate(2-) → CO2 + Nicotinate D-ribonucleotide + Diphosphate in the cytosol. Nicotinate-Nucleotide Diphosphorylase (Carboxylating) (EC 2.4.2.19), encoded by 1116056.3.752.peg.
- ATP + H+ + Nicotinate D-ribonucleotide → Deamino-NAD+ + Diphosphate in the cytosol. Nicotinate-Nucleotide Adenylyltransferase (EC 2.7.7.1, 2.7.7.18), encoded by 1116056.3.1341_4.peg.
- ATP + Deamino-NAD+ + Ammonium → AMP + H+ + NAD+ + Diphosphate in the cytosol. NAD synthase (nh3) (EC 6.3.1.5, 6.3.5.1), encoded by 1116056.3.2687.peg.
- 5,6-Dimethylbenzimidazole + Nicotinate D-ribonucleotide → N1-(5-Phospho-alpha-D-ribosyl)-5,6-dimethylbenzimidazole + H+ + Nicotinate in the cytosol. Nicotinate-nucleotide dimethylbenzimidazole phosphoribosyltransferase (EC 2.4.2.21), encoded by ECP029991710_RS11960.
- H+ + Nicotinate + 5-Phospho-alpha-D-ribose 1-diphosphate → Nicotinate D-ribonucleotide + Diphosphate in the cytosol. NAPRTase (EC 2.4.2.11), encoded by ECP029991710_RS17505.
- H2O + Nicotinate D-ribonucleotide → Nicotinate D-ribonucleoside + phosphate in the cytosol. Nicotinate D-Ribonucleotide Phosphohydrolase (EC 3.1.3.-, 3.1.3.5), encoded by ECP029991710_RS20005.
- H+ + Nicotinate + alpha-D-Ribose 1-phosphate ⇌ Nicotinate D-ribonucleoside + phosphate in the cytosol. nucleotide phosphatase (EC 2.4.2.1), encoded by ECP029991710_RS00125.
- L-aspartate + O2 → Hydrogen peroxide + H+ + Iminoaspartate in the cytosol. L-aspartate oxidase (EC 1.4.3.16), encoded by 1116056.3.3515.peg.
- ATP + NAD+ → ADP + H+ + NADP+ in the cytosol. NAD Kinase (EC 2.7.1.23), encoded by ECP029991710_RS09050.
- dTTP + NAD+ → dTDP + H+ + NADP+ in the cytosol. NAD kinase (dTTP) (EC 2.7.1.23), encoded by ECP029991710_RS09050.
- ATP + H+ + NMN → NAD+ + Diphosphate in the cytosol. nicotinamide-nucleotide adenylyltransferase (EC 2.7.7.1, 2.7.7.18), encoded by ECP029991710_RS00095 or ECP029991710_RS00090.
- ADP + H+ + NMN → ATP + N-Ribosylnicotinamide in the cytosol. NMN phosphatase (EC 3.1.3.2), encoded by ECP029991710_RS00095 or ECP029991710_RS00090.
- phosphate + N-Ribosylnicotinamide ⇌ H+ + Nicotinamide + alpha-D-Ribose 1-phosphate in the cytosol. Purine-Nucleoside Phosphorylase (EC 2.4.2.-, 2.4.2.1), encoded by ECP029991710_RS00125.
- H2O + Nicotinamide → Nicotinate + Ammonium in the cytosol. nicotinamidase (EC 3.5.1.19), encoded by ECP029991710_RS12995.
- NAD+ + NADPH ⇌ NADH + NADP+ in the cytosol. NAD(P) transhydrogenase (B-specific) (EC 1.6.1.1), encoded by ECP029991710_RS02345 or ECP029991710_RS13825 or ECP029991710_RS13830.

Genes: ECP029991710_RS09235, 1116056.3.3515.peg, ECP029991710_RS09050, 1116056.3.2687.peg, ECP029991710_RS17505, ECP029991710_RS00095, ECP029991710_RS00090, ECP029991710_RS12995, 1116056.3.1341_4.peg, ECP029991710_RS11960, 1116056.3.752.peg, ECP029991710_RS00125, ECP029991710_RS20005, 1116056.3.1437.peg, ECP029991710_RS02345, ECP029991710_RS13825, ECP029991710_RS13830